A KEGG organism pathway
Organism: Bacillus subtilis subsp. subtilis RO-NN-1 (Prokaryotes > Bacteria > Bacilli > Bacillus)
Projected from a reference pathway through KEGG orthologs, so not all of it need apply to this organism.

[Reactions]
* 5-Aminopentanoate <=> 5-Oxopentanoate. 5-Aminopentanoate + 2-Oxoglutarate <=> 5-Oxopentanoate + L-Glutamate (R02274, EC 2.6.1.48). Catalysed by 4-aminobutyrate aminotransferase / (S)-3-amino-2-methylpropionate transaminase / 5-aminovalerate transaminase: gabT (I33_0447).
* 5-Oxopentanoate <=> Glutarate. 5-Oxopentanoate + NAD+ + H2O <=> Glutarate + NADH + H+ (R02401, EC 1.2.1.20). Catalysed by succinate-semialdehyde dehydrogenase / glutarate-semialdehyde dehydrogenase: I33_0448.
* Acetoacetyl-CoA => Acetyl-CoA. 2 Acetyl-CoA <=> CoA + Acetoacetyl-CoA (R00238, EC 2.3.1.9). Catalysed by acetyl-CoA C-acetyltransferase: I33_1168, mmgA (I33_2495).
* L-Lysine <=> D-Lysine (R00460, EC 5.1.1.10). Catalysed by amino-acid racemase: I33_3562.
* [Dihydrolipoyllysine-residue succinyltransferase] S-glutaryldihydrolipoyllysine => Glutaryl-CoA. Glutaryl-CoA + Enzyme N6-(dihydrolipoyl)lysine <=> CoA + [Dihydrolipoyllysine-residue succinyltransferase] S-glutaryldihydrolipoyllysine (R02571, EC 2.3.1.61). Catalysed by 2-oxoglutarate dehydrogenase E2 component (dihydrolipoamide succinyltransferase): sucB (I33_2174).
* Enzyme N6-(dihydrolipoyl)lysine => Enzyme N6-(lipoyl)lysine. Enzyme N6-(dihydrolipoyl)lysine + NAD+ <=> Enzyme N6-(lipoyl)lysine + NADH + H+ (R07618, EC 1.8.1.4). Catalysed by dihydrolipoyl dehydrogenase: I33_2484, I33_0908, I33_1641.
* L-Lysine <=> (3S)-3,6-Diaminohexanoate (R00461, EC 5.4.3.2). Catalysed by lysine 2,3-aminomutase: I33_2212.
* Acetoacetate + Butanoyl-CoA => Acetoacetyl-CoA. Butanoyl-CoA + Acetoacetate <=> Butanoic acid + Acetoacetyl-CoA (R01365, EC 2.8.3.9). Catalysed by acetate CoA/acetoacetate CoA-transferase alpha subunit: I33_2216; acetate CoA/acetoacetate CoA-transferase beta subunit: I33_2215.
* D-Lysine <=> 6-Amino-2-oxohexanoate. D-Lysine + 2-Oxo acid <=> 6-Amino-2-oxohexanoate + D-Amino acid (R02851, EC 2.6.1.21). Catalysed by D-alanine transaminase: dat (I33_1095).
* 4-Trimethylammoniobutanal => 4-Trimethylammoniobutanoate. 4-Trimethylammoniobutanal + NAD+ + H2O <=> 4-Trimethylammoniobutanoate + NADH + H+ (R03283, EC 1.2.1.3). Catalysed by aldehyde dehydrogenase (NAD+): I33_3949, I33_4157, I33_4041, I33_2169.

[Compounds on the reference map, across all species]
Acetyl-CoA; 2-Oxoglutarate; Glycine; Succinate; L-Lysine; Thiamin diphosphate; Butanoyl-CoA; Acetoacetate; 2-Oxoadipate; Acetoacetyl-CoA; L-Pipecolate; 5-Aminopentanoate; N6-(L-1,3-Dicarboxypropyl)-L-lysine; (S)-2,3,4,5-Tetrahydropyridine-2-carboxylate; Carnitine; Glutarate; Glutaryl-CoA; D-Lysine; Crotonoyl-CoA; L-2-Aminoadipate; 5-Aminopentanamide; (R)-2-Hydroxyglutarate; (3S)-3,6-Diaminohexanoate; (S)-3-Hydroxybutanoyl-CoA; 4-Trimethylammoniobutanal; 4-Trimethylammoniobutanoate; (3S,5S)-3,5-Diaminohexanoate; Procollagen 5-hydroxy-L-lysine; (3S)-3-Hydroxy-N6,N6,N6-trimethyl-L-lysine; Cadaverine; Protein lysine; N6-Acetyl-L-lysine; 5-Acetamidopentanoate; (S)-2-Hydroxyglutarate; 6-Amino-2-oxohexanoate; 5-Oxopentanoate; 5-Phosphooxy-L-lysine; (S)-5-Amino-3-oxohexanoic acid; N6,N6,N6-Trimethyl-L-lysine; D-Lysopine; L-2-Aminoadipate 6-semialdehyde; Delta1-Piperideine-2-carboxylate; 5-(D-Galactosyloxy)-L-lysine-procollagen; (2R,5S)-2,5-Diaminohexanoate; L-3-Aminobutyryl-CoA; Protein N6-methyl-L-lysine; Protein N6,N6-dimethyl-L-lysine; Protein N6,N6,N6-trimethyl-L-lysine; 6-Acetamido-2-oxohexanoate; 2-Amino-5-oxohexanoate; [Dihydrolipoyllysine-residue succinyltransferase] S-glutaryldihydrolipoyllysine; 5-Aminopentanal; Enzyme N6-(lipoyl)lysine; Enzyme N6-(dihydrolipoyl)lysine; L-Hydroxylysine; 4-Carboxy-1-hydroxybutyryl-ThPP

Name of this pathway: Lysine degradation - Bacillus subtilis subsp. subtilis RO-NN-1
KEGG pathway bsr00310
Class: Metabolism > Amino acid metabolism

[Related pathways]
* Citrate cycle (TCA cycle); Lysine biosynthesis; Penicillin and cephalosporin biosynthesis; Biotin metabolism
